Cholesterol metabolism in Streptococcus mutans SM6
Subsystem of AGORA2 Streptococcus mutans SM6, a genome-scale metabolic model of Streptococcus mutans SM6, version 2.01. It holds 4 reactions and 3 genes.

1. Dimethylallyltranstransferase (DMATT), EC 2.5.1.1
   Dimethylallyl diphosphate + Isopentenyl diphosphate -> Geranyl diphosphate + Diphosphate  (cytosol)
   Genes: unknown genes and SMU82_RS08740

2. Geranyltranstransferase (GRTT), EC 2.5.1.10
   Geranyl diphosphate + Isopentenyl diphosphate -> Farnesyl diphosphate + Diphosphate  (cytosol)
   Genes: unknown genes and SMU82_RS08740 and unknown gene) or SMU82_RS08740

3. Farnesyltranstransferase (Trans, Trans, Cis-Geranylgeranyl Diphosphate-Generating) (FT), EC 2.5.1.-
   Farnesyl diphosphate + Isopentenyl diphosphate -> Diphosphate + trans,trans,cis-Geranylgeranyl diphosphate  (cytosol)
   Genes: SMU82_RS05610

4. Squalene epoxidase (nad[c]) (SQLE)
   proton + Nicotinamide adenine dinucleotide - reduced + O2 + squalene -> (S)-2,3-epoxysqualene + Water + Nicotinamide adenine dinucleotide  (cytosol)
   Genes: WP_002263434.1

Genes: SMU82_RS08740, SMU82_RS05610, WP_002263434.1